One subsystem of Path2Models BMID000000142738, a genome-scale metabolic model of Ruminococcus obeum A2-162: 13 reactions and 12 genes.
The model assigns no subsystems; reactions are grouped by the KEGG pathway of their KEGG reaction, so a group may be only a fragment of its pathway. Arrows are two-way because the pipeline did not curate directions.

1. Acetyl-CoA:acetyl-CoA C-acetyltransferase, EC 2.3.1.16, 2.3.1.9
   CoA + acetoacetyl-CoA(4-) <=> 2 acetyl-CoA(4-)  (intracellular)
   Genes: CK5_34040 or CK5_34050 or CK5_34200

2. 1-Deoxy-D-xylulose-5-phosphate pyruvate-lyase (carboxylating), EC 2.2.1.7
   H(+) + pyruvate + D-glyceraldehyde 3-phosphate <=> CO(2) + 1-deoxy-D-xylulose 5-phosphate(2-)  (intracellular)
   Genes: CK5_06860

3. 1-Deoxy-D-xylulose-5-phosphate isomeroreductase, EC 1.1.1.267
   H(+) + NADPH + 1-deoxy-D-xylulose 5-phosphate(2-) <=> 2-C-methyl-D-erythritol 4-phosphate(2-) + NADP(+)  (intracellular)
   Genes: CK5_30100

4. CTP: 2-C-Methyl-D-erythritol 4-phosphate cytidylyltransferase, EC 2.7.7.60
   H(+) + diphosphate(3-) + 4-CDP-2-C-methyl-D-erythritol(2-) <=> H(+) + 2-C-methyl-D-erythritol 4-phosphate(2-) + CTP(3-)  (intracellular)
   Genes: CK5_34820

5. dimethyallyl diphosphate:NADP+ oxidoreductase, EC 1.17.1.2
   Dimethylallyl diphosphate + H2O + NADP(+) <=> H(+) + NADPH + 1-hydroxy-2-methyl-2-(E)-butenyl 4-diphosphate  (intracellular)
   Genes: CK5_25640

6. (E)-4-hydroxy-3-methylbut-2-en-1-yl-diphosphate:oxidized ferredoxin oxidoreductase (hydrating), EC 1.17.7.1
   H(+) + 2-C-methyl-D-erythritol 2,4-cyclic diphosphate(2-) + 2 reduced ferredoxin <=> 2 oxidized ferredoxin + H2O + 1-hydroxy-2-methyl-2-(E)-butenyl 4-diphosphate  (intracellular)
   Genes: CK5_03010

7. R08210, EC 1.17.1.2
   Dimethylallyl diphosphate + H2O + NAD(+) <=> H(+) + NADH(2-) + 1-hydroxy-2-methyl-2-(E)-butenyl 4-diphosphate  (intracellular)
   Genes: CK5_25640

8. isopentenyl-diphosphate:NAD(P)+ oxidoreductase, EC 1.17.1.2
   H2O + NADP(+) + Isopentenyl diphosphate <=> H(+) + NADPH + 1-hydroxy-2-methyl-2-(E)-butenyl 4-diphosphate  (intracellular)
   Genes: CK5_25640

9. isopentenyl-diphosphate:NAD+ oxidoreductase, EC 1.17.1.2
   H2O + NAD(+) + Isopentenyl diphosphate <=> H(+) + NADH(2-) + 1-hydroxy-2-methyl-2-(E)-butenyl 4-diphosphate  (intracellular)
   Genes: CK5_25640

10. ATP:4-(Cytidine 5'-diphospho)-2-C-methyl-D-erythritol 2-phosphotransferase, EC 2.7.1.148
   H(+) + 4-CDP-2-C-methyl-D-erythritol 2-phosphate + ADP <=> 4-CDP-2-C-methyl-D-erythritol(2-) + ATP  (intracellular)
   Genes: CK5_13010

11. 2-Phospho-4-(cytidine 5'-diphospho)-2-C-methyl-D-erythritol CMP-lyase (cyclizing), EC 4.6.1.12
   4-CDP-2-C-methyl-D-erythritol 2-phosphate <=> 2-C-methyl-D-erythritol 2,4-cyclic diphosphate(2-) + CMP  (intracellular)
   Genes: CK5_09870

12. (2E,6E)-farnesyl-diphosphate:isopentenyl-diphosphate cistransferase (adding 8 isopentenyl units), EC 2.5.1.31
   Farnesyl diphosphate + 8 Isopentenyl diphosphate <=> 8 diphosphate(3-) + Undecaprenyl diphosphate  (intracellular)
   Genes: CK5_30120

13. (2E,6E)-farnesyl-diphosphate:isopentenyl-diphosphate farnesyltranstransferase (adding 4 isopentenyl units), EC 2.5.1.30
   Farnesyl diphosphate + 4 Isopentenyl diphosphate <=> 4 diphosphate(3-) + all-trans-Heptaprenyl diphosphate  (intracellular)
   Genes: CK5_15590

Genes: CK5_34040, CK5_34050, CK5_34200, CK5_06860, CK5_30100, CK5_34820, CK5_13010, CK5_09870, CK5_03010, CK5_25640, CK5_30120, CK5_15590

Subsystem: Terpenoid backbone biosynthesis